One subsystem of Path2Models BMID000000141590, a genome-scale metabolic model of Bacillus anthracis str. 'Ames Ancestor': 1 reaction and 1 gene.
The model assigns no subsystems; reactions are grouped by the KEGG pathway of their KEGG reaction, so a group may be only a fragment of its pathway. Arrows are two-way because the pipeline did not curate directions.

- H(+) + beta-D-glucose 6-phosphate(2-) + ADP <-> ATP + D-glucopyranose in the intracellular. ATP:D-glucose 6-phosphotransferase (EC 2.7.1.1, 2.7.1.2), encoded by glcK [GBAA_4487].

Subsystem: Butirosin and neomycin biosynthesis